AGORA2 Salmonella enterica subsp enterica serovar Hartford str 06 0676: Aminosugar metabolism
Organism: Salmonella enterica subsp enterica serovar Hartford str 06 0676
19 reactions and 31 genes.

reaction | equation | compartment | EC | gene rule | PMID
N-Acetylneuraminate lyase | N-acetylneuraminate -> N-acetyl-D-mannosamine + Pyruvate | cytosol | 4.1.3.3 | (WP_001029667.1 or B387_RS0114570) or (B387_RS0114570 or WP_001029667.1) | -
N-Acetyl-D-Mannosamine Kinase | N-acetyl-D-mannosamine + ATP -> N-acetyl-D-mannosamine 6-phosphate(2-) + ADP + H+ | cytosol | 2.7.1.60 | B387_RS0114585 or WP_000208980.1 | -
N-acetylmannosamine 6-phosphate epimerase | N-acetyl-D-mannosamine 6-phosphate(2-) <-> N-acetyl-D-glucosamine 6-phosphate(2-) | cytosol | 5.1.3.9 | B387_RS0114580 or B387_RS0102305 or WP_000054243.1 or WP_000054439.1 | -
Phosphoacetylglucosamine Mutase | N-acetyl-D-glucosamine 6-phosphate(2-) <-> N-Acetyl-D-glucosamine 1-phosphate | cytosol | 5.4.2.3 | WP_000816454.1 or B387_RS0115560 | -
UDP-N-Acetylglucosamine Diphosphorylase | N-Acetyl-D-glucosamine 1-phosphate + H+ + UTP -> Diphosphate + UDP-N-acetyl-alpha-D-glucosamine(2-) | cytosol | 2.7.7.23 | 1212557.4.4617_5_4.peg | -
UDP-N-acetylglucosamine 2-epimerase | UDP-N-acetyl-alpha-D-glucosamine(2-) <-> UDP-N-acetyl-D-mannosamine | cytosol | 5.1.3.14 | WP_000866676.1 or B387_RS0120055 | -
UDP-N-acetyl-D-mannosamine oxidoreductase | H2O + 2 NAD+ + UDP-N-acetyl-D-mannosamine -> 3 H+ + 2 NADH + UDP-N-acetyl-D-mannosaminouronate | cytosol | 1.1.1.336 | WP_000011238.1 or B387_RS0120050 | -
UDP-N-acetyl-D-glucosamine 2-epimerase (Hydrolysis) | H2O + UDP-N-acetyl-alpha-D-glucosamine(2-) <-> N-acetyl-D-mannosamine + H+ + UDP | cytosol | 3.2.1.183, 5.1.3.14, 5.1.3.7 | WP_000866676.1 or B387_RS0120055 | -
UDP-N-Acetylglucosamine 4-Epimerase | UDP-N-acetyl-alpha-D-glucosamine(2-) <-> UDP-N-acetyl-D-galactosamine(2-) | cytosol | 5.1.3.7 | B387_RS0109885 or (WP_001265465.1 or B387_RS0109885) | -
UDP-N-acetylglucosamine acyltransferase | (R)-3-Hydroxytetradecanoyl-[acyl-carrier protein] + UDP-N-acetyl-alpha-D-glucosamine(2-) <-> acyl carrier protein + UDP-3-O-(3-hydroxytetradecanoyl)-N-acetylglucosamine | cytosol | 2.3.1.129 | WP_000565950.1 or B387_RS0122780 | -
UDP-N-acetylglucosamine 1-carboxyvinyltransferase (EC 2.5.1.7) | Phosphoenolpyruvate + UDP-N-acetyl-alpha-D-glucosamine(2-) <-> phosphate + UDP-N-acetyl-3-O-(1-carboxyvinyl)-D-glucosamine | cytosol | 2.5.1.7 | B387_RS0114740 or WP_000357286.1 | -
N-Acetylglucosamine-6-Phosphate Deacetylase | N-acetyl-D-glucosamine 6-phosphate(2-) + H2O -> Acetate + D-Glucosamine 6-phosphate | cytosol | 3.5.1.25 | B387_RS0120255 or WP_000271191.1 | -
Glucosamine-6-Phosphate Deaminase | D-Glucosamine 6-phosphate + H2O -> D-Fructose 6-phosphate + Ammonium | cytosol | 3.5.99.6 | WP_001237059.1 or B387_RS0120250 | -
Glutamine-Fructose-6-Phosphate Transaminase | D-Fructose 6-phosphate + L-glutamine -> D-Glucosamine 6-phosphate + L-glutamate | cytosol | 2.6.1.16 | 1212557.4.3133.peg or 1212557.4.4343.peg or 1212557.4.4616.peg | -
Hexosaminidase | N,N-diacetylchitobiose + H2O <-> 2 N-acetyl-D-glucosamine | cytosol | 3.2.1.52 | WP_000529340.1 | -
N-Acetylglucosamine Kinase | N-acetyl-D-glucosamine + ATP -> N-acetyl-D-glucosamine 6-phosphate(2-) + ADP + H+ | cytosol | 2.7.1.59 | - | -
CDPglucose 4,6-hydro-lyase | CDPglucose -> CDP-4-dehydro-6-deoxy-D-glucose + H2O | cytosol | 4.2.1.45 | WP_001115212.1 or B387_RS0109815 | -
UDPglucosamine 4-epimerase | UDP-glucosamine <-> UDP-galactosamine | cytosol | - | B387_RS0109885 or WP_001265465.1 | -
Hexokinase (D-Glucosamine:ATP) | ATP + D-Glucosamine -> ADP + D-Glucosamine 6-phosphate + H+ | cytosol | 2.7.1.1, 2.7.1.8 | - | -